Cyanoamino acid metabolism in Veillonella sp. CAG:933 (metagenomic species pangenome msp_0483)
Subsystem of Gut microbiome atlas model msp_0483, a genome-scale metabolic model of Veillonella sp. CAG:933 (metagenomic species pangenome msp_0483). It holds 5 reactions.
The model file names no subsystems; reactions are grouped by the subsystem or pathway that their identifiers have in BiGG, VMH, KEGG or MetaCyc, so a group may be only a fragment of its pathway.

1. gamma-Amino-gamma-cyanobutanoate aminohydrolase, EC 3.5.5.1
   NH3 + L-Glutamate -> 2 H2O + H+ + 4-Amino-4-cyanobutanoic acid  (cytosol)

2. amygdalin beta-glucosidase, EC 3.2.1.117
   H2O + (R)-Amygdalin -> D-Glucose + (R)-Prunasin  (cytosol)

3. (R)-Prunasin beta-D-glucohydrolase, EC 3.2.1.118
   H2O + (R)-Prunasin -> D-Glucose + Mandelonitrile  (cytosol)

4. alpha-Aminopropiononitrile aminohydrolase, EC 3.5.5.1
   NH3 + Alanine -> 2 H2O + H+ + alpha-Aminopropiononitrile  (cytosol)

5. nitrilase, EC 3.5.5.1
   NH3 + L-Alanine -> 2 H2O + H+ + alpha-Aminopropiononitrile  (cytosol)